One subsystem of AGORA2 Bacteroides vulgatus ATCC 8482, a genome-scale metabolic model of Bacteroides vulgatus ATCC 8482, version 2.01: 6 reactions and 5 genes.

reaction | equation | compartment | EC | gene rule | PMID
N-acetylglutamate synthase | Acetyl-CoA + L-glutamate -> N-acetyl-L-glutamate(2-) + Coenzyme A + proton | cytosol | 2.3.1.1 | 435590.9.611.peg | -
Acetylornithine deacetylase, reversible | N(2)-acetyl-L-ornithine + Water <-> Acetate + Ornithine | cytosol | 3.5.1.14, 3.5.1.16 | 435590.9.608.peg | -
ornithine carbamoyltransferase | Carbamoyl phosphate + Ornithine <-> L-citrulline + proton + hydrogenphosphate | cytosol | 2.1.3.3 | 435590.9.566_22.peg | -
N-acetyl-g-glutamyl-phosphate reductase | 2-acetamido-5-oxopentanoate + Nicotinamide adenine dinucleotide phosphate + hydrogenphosphate <-> N-acetyl-L-gamma-glutamyl phosphate(3-) + proton + Nicotinamide adenine dinucleotide phosphate - reduced | cytosol | 1.2.1.38 | 435590.9.1391.peg | -
Arginase | L-arginine + Water -> Ornithine + Urea | cytosol | 3.5.3.1 | 435590.12.peg.3750 | -
L-Glutamate 5-Semialdehyde Dehydratase (Spontaneous) | L-Glutamate 5-semialdehyde -> 1-Pyrroline-5-carboxylate + Water + proton | cytosol | - | - | -

Genes: 435590.9.611.peg, 435590.9.608.peg, 435590.9.1391.peg, 435590.12.peg.3750, 435590.9.566_22.peg

Subsystem: Urea cycle